Demand in an organism or community that the file does not name
Subsystem of pber (Chenmengpin/computational-biology), a genome-scale metabolic model of an organism or community that the file does not name. It holds 11 reactions.

Boundary reactions, lysosome, leaves the system: Hemozoin.
Boundary reactions, cytosol, leaves the system: Glycolaldehyde; 5-Methylthio-5-deoxy-D-ribose1-phosphate; L-Homocysteine; L-Saccharopine; phosphatidylinositol3,4,5-trisphosphate(plasmodium,C16:0,C18:1); 1D-myo-Inositol1,3,4,5,6-pentakisphosphate; phosphatidylinositol3,4,5-trisphosphate(plasmodium,C18:0,C18:1); 5-Oxopentanoate.
Boundary reactions, cytosol, both ways: 1-deoxy-D-xylulose5-phosphate.
Boundary reactions, chloroplast, both ways: Acetyl-CoA.